Aminobenzoate degradation in Bacillus flexus 27Col1.1E
Subsystem of AGORA 1.03 Bacillus flexus 27Col1.1E, a genome-scale metabolic model of Bacillus flexus 27Col1.1E. It holds 3 reactions and 8 genes.

- 4-hydroxybenzoate + proton <-> carbon dioxide + Phenol in the cytosol. 4 hydroxybenzoate carboxy lyase phenol forming, encoded by g.209156.CDS.2965.
- 4-nitrophenyl phosphate(2-) + Water -> proton + hydrogenphosphate + 4-Hydroxynitrobenzene, p-Nitrophenol in the cytosol. 4-Nitrophenyl phosphate phosphohydrolase, encoded by g.209156.CDS.4479 or g.209156.CDS.48 or g.209156.CDS.353 or g.209156.CDS.3469.
- Benzamide + Water -> benzoate + Ammonium in the cytosol. Acylamide aminohydrolase, encoded by g.209156.CDS.1827 or g.209156.CDS.673 or g.209156.CDS.675.

Genes: g.209156.CDS.2965, g.209156.CDS.4479, g.209156.CDS.48, g.209156.CDS.353, g.209156.CDS.3469, g.209156.CDS.1827, g.209156.CDS.673, g.209156.CDS.675